One subsystem of AGORA2 Escherichia coli KTE19, a genome-scale metabolic model of Escherichia coli KTE19, version 2.01: 7 reactions and 3 genes.

- Cholate + NAD+ <-> 3alpha,12alpha-Dihydroxy-7-oxo-5beta-cholanate + H+ + NADH in the cytosol. 7-alpha-hydroxysteroid dehydrogenase, no gene assigned.
- Cholate [periplasm] + NAD+ [cytosol] <-> 3alpha,12alpha-Dihydroxy-7-oxo-5beta-cholanate [periplasm] + H+ [cytosol] + NADH [cytosol]. 7-alpha hydroxysteroid dehydrogenase, NAD+ dependent, cholate specific, periplasmatic, no gene assigned.
- chenodeoxycholate [periplasm] + NAD+ [cytosol] <-> 7-Dehydrochenodeoxycholate [periplasm] + H+ [cytosol] + NADH [cytosol]. 7-alpha hydroxysteroid dehydrogenase, NAD+ dependent, chenodeoxycholate specific, periplasmatic, no gene assigned.
- 7alpha,12alpha-Dihydroxy-3-oxochol-4-enoate <-> H2O + 12alpha-Hydroxy-3-oxochola-4,6-dienoate in the cytosol. 7alpha,12alpha-dihydroxy-3-oxochol-4-enoate hydro-lyase, encoded by WP_016233503.1.
- Glycodeoxycholic Acid + H2O -> deoxycholic acid + Glycine + H+ in the periplasm. Glycodeoxycholate hydrolysis by bile salt hydrolase (EC 3.5.1.24), periplasmatic, no gene assigned.
- 3alpha,7alpha,12alpha,24-Tetrahydroxy-5beta-cholestanoyl-CoA + NAD+ <-> 3alpha,7alpha,12alpha-trihydroxy-24-oxo-5beta-cholestan-26-oyl-CoA(4-) + H+ + NADH in the cytosol. rxn03289, encoded by WE5_RS13715 or WE5_RS06135.
- H2O + Taurodeoxycholic acid -> deoxycholic acid + Taurine in the periplasm. Taurodeoxycholate hydrolysis by bile salt hydrolase (EC 3.5.1.24), periplasmatic, no gene assigned.

Genes: WP_016233503.1, WE5_RS13715, WE5_RS06135

Subsystem: Bile acid metabolism